AGORA2 Escherichia coli PA4: Cholesterol metabolism
Organism: Escherichia coli PA4
4 reactions and 3 genes.

1. Dimethylallyltranstransferase, EC 2.5.1.1
   Dimethylallyl diphosphate + Isopentenyl diphosphate -> Geranyl diphosphate + Diphosphate  (cytosol)
   Genes: unknown gene and BC47_RS22775 and BC47_RS06470 and unknown gene
   Rhea 22411; KEGG R01658; MetaNetX MNXR97512

2. Geranyltranstransferase, EC 2.5.1.10
   Geranyl diphosphate + Isopentenyl diphosphate -> Farnesyl diphosphate + Diphosphate  (cytosol)
   Genes: unknown gene and BC47_RS06470 and unknown gene and BC47_RS22775
   Rhea 19364; KEGG R02003; MetaNetX MNXR99634

3. Farnesyltranstransferase, EC 2.5.1.29
   Farnesyl diphosphate + Isopentenyl diphosphate -> 2-trans,6-trans,10-trans-geranylgeranyl diphosphate(3-) + Diphosphate  (cytosol)
   Genes: BC47_RS06470
   MetaNetX MNXR55435

4. Farnesyltranstransferase (Trans, Trans, Cis-Geranylgeranyl Diphosphate-Generating), EC 2.5.1.-
   Farnesyl diphosphate + Isopentenyl diphosphate -> Diphosphate + trans,trans,cis-Geranylgeranyl diphosphate  (cytosol)
   Genes: BC47_RS24175
   MetaNetX MNXR99666

Genes: BC47_RS22775, BC47_RS06470, BC47_RS24175